CL_bin_11_pep (JianfengLiu1/Biohydrogen_GEMs_iMeta): Lipids
Organism: an organism or community that the file does not name
5 reactions and 6 genes.
The model file names no subsystems; reactions are grouped by the subsystem or pathway that their identifiers have in BiGG, VMH, KEGG or MetaCyc, so a group may be only a fragment of its pathway.

1. Acetyl CoA C acyltransferase  decanoyl CoA, EC 2.3.1.16
   Acetyl-CoA + Decanoyl CoA ⇌ 3-Oxododecanoyl-CoA + Coenzyme A  (cytosol)

2. Acyl CoA dehydrogenase  2 methylbutnoyl CoA, EC 1.3.99.2
   2 2-Methylbutanoyl-CoA + O2 → 2 Trans-2-Methylbut-2-enoyl-CoA + 2 H2O  (cytosol)
   Genes: CL_bin_11_GM002372

3. Acyl CoA dehydrogenase  decanoyl CoA, EC 1.3.99.3
   Decanoyl CoA + Nicotinamide adenine dinucleotide ⇌ Trans-Dec-2-enoyl-CoA + H+ + Nicotinamide adenine dinucleotide - reduced  (cytosol)
   Genes: CL_bin_11_GM002372

4. Acyl-CoA dehydrogenase (hexadecanoyl-CoA)
   Nicotinamide adenine dinucleotide + Palmitoyl-CoA (n-C16:0CoA) ⇌ H+ + Trans-Hexadec-2-enoyl-CoA + Nicotinamide adenine dinucleotide - reduced  (cytosol)
   Genes: CL_bin_11_GM002372

5. B-ketoacyl synthetase (n-C14:0), EC 2.3.1.41
   Acetyl-CoA + 17 H+ + 6 Malonyl CoA + 12 Nicotinamide adenine dinucleotide phosphate - reduced → 6 CO2 + 7 Coenzyme A + 5 H2O + 12 Nicotinamide adenine dinucleotide phosphate + Tetradecanoate (n-C14:0)  (cytosol)
   Genes: (CL_bin_11_GM000591 and CL_bin_11_GM001407 and CL_bin_11_GM002059 and CL_bin_11_GM002063) or (CL_bin_11_GM000591 and CL_bin_11_GM002059 and CL_bin_11_GM002063 and CL_bin_11_GM002064)